Aminosugar metabolism in Clostridium hathewayi WAL 18680
Subsystem of AGORA2 Clostridium hathewayi WAL 18680, a genome-scale metabolic model of Clostridium hathewayi WAL 18680, version 2.01. It holds 21 reactions and 60 genes.

1. Hexosaminidase (AHEXASE3), EC 3.2.1.52
   N,N-diacetylchitobiose + H2O <-> 2 N-acetyl-D-glucosamine  (cytosol)
   Genes: HMPREF9473_RS19785 or HMPREF9473_RS07915 or HMPREF9473_RS04855 or HMPREF9473_RS21270 or HMPREF9473_RS07205

2. N-Acetylglucosamine 2-Epimerase (ACGAM2E), EC 5.1.3.8
   N-acetyl-D-glucosamine <-> N-acetyl-D-mannosamine  (cytosol)
   Genes: WP_050810005.1 or HMPREF9473_RS25320 or HMPREF9473_RS22180 or HMPREF9473_RS03140

3. N-acetylneuraminate synthase (ACNAMS), EC 2.5.1.56, 4.1.3.19
   N-acetyl-D-mannosamine + H2O + Phosphoenolpyruvate -> N-acetylneuraminate + phosphate  (cytosol)
   Genes: (HMPREF9473_RS03585 or WP_006778697.1) or WP_006778398.1

4. N-Acetylneuraminate lyase (ACNML), EC 4.1.3.3
   N-acetylneuraminate -> N-acetyl-D-mannosamine + Pyruvate  (cytosol)
   Genes: (WP_006783122.1 or HMPREF9473_RS25525) or (HMPREF9473_RS25525 or WP_006783122.1)

5. N-Acetyl-D-Mannosamine Kinase (AMANK), EC 2.7.1.60
   N-acetyl-D-mannosamine + ATP -> N-acetyl-D-mannosamine 6-phosphate(2-) + ADP + H+  (cytosol)
   Genes: HMPREF9473_RS24370 or HMPREF9473_RS21140 or HMPREF9473_RS05065

6. N-Acetylneuraminate 9-Phosphate Pyruvate-Lyase (Pyruvate-Phosphorylating) (ACNAM9PL), EC 2.5.1.57
   N-acetyl-D-mannosamine 6-phosphate(2-) + H2O + Phosphoenolpyruvate -> N-Acetylneuraminate 9-phosphate + phosphate  (cytosol)
   Genes: WP_006778398.1

7. N-acetylmannosamine 6-phosphate epimerase (AMANAPEr), EC 5.1.3.9
   N-acetyl-D-mannosamine 6-phosphate(2-) <-> N-acetyl-D-glucosamine 6-phosphate(2-)  (cytosol)
   Genes: WP_006782253.1 or HMPREF9473_RS21145

8. Phosphoacetylglucosamine Mutase (ACGAMPM), EC 5.4.2.3
   N-acetyl-D-glucosamine 6-phosphate(2-) <-> N-Acetyl-D-glucosamine 1-phosphate  (cytosol)
   Genes: WP_006781389.1 or WP_006780687.1 or HMPREF9473_RS16915

9. UDP-N-Acetylglucosamine Diphosphorylase (UAGDP), EC 2.7.7.23
   N-Acetyl-D-glucosamine 1-phosphate + H+ + UTP -> Diphosphate + UDP-N-acetyl-alpha-D-glucosamine(2-)  (cytosol)
   Genes: (HMPREF9473_RS11885 and unknown gene) or (HMPREF9473_RS01465 or HMPREF9473_RS01460 or WP_006778272.1)

10. UDP-N-acetylglucosamine 2-epimerase (UAG2E), EC 5.1.3.14
   UDP-N-acetyl-alpha-D-glucosamine(2-) <-> UDP-N-acetyl-D-mannosamine  (cytosol)
   Genes: WP_006778694.1 or HMPREF9473_RS03570

11. beta-1,4-N-acetylmannosaminyltransferase (UACMAMAT), EC 2.4.1.187
   UDP-N-acetyl-D-mannosamine + Undecaprenyl diphospho N-acetyl-glucosamine <-> N-Acetyl-beta-D-mannosaminyl-1,4-N-acetyl-D- glucosaminyldiphosphoundecaprenol + H+ + UDP  (cytosol)

12. UDP-N-acetyl-D-glucosamine 2-epimerase (Hydrolysis) (UAG2EMA), EC 3.2.1.183, 5.1.3.14, 5.1.3.7
   H2O + UDP-N-acetyl-alpha-D-glucosamine(2-) <-> N-acetyl-D-mannosamine + H+ + UDP  (cytosol)
   Genes: HMPREF9473_RS03570 or WP_006778694.1

13. UDP-N-Acetylglucosamine 4-Epimerase (UAG4E), EC 5.1.3.7
   UDP-N-acetyl-alpha-D-glucosamine(2-) <-> UDP-N-acetyl-D-galactosamine(2-)  (cytosol)
   Genes: HMPREF9473_RS23725 or HMPREF9473_RS03605 or HMPREF9473_RS03600 or HMPREF9473_RS03540 or HMPREF9473_RS03530 or HMPREF9473_RS04100 or WP_006782774.1

14. UDP-N-acetylglucosamine 1-carboxyvinyltransferase (EC 2.5.1.7) (UAGCVT_r)
   Phosphoenolpyruvate + UDP-N-acetyl-alpha-D-glucosamine(2-) <-> phosphate + UDP-N-acetyl-3-O-(1-carboxyvinyl)-D-glucosamine  (cytosol)
   Genes: WP_006778385.1 or HMPREF9473_RS09070 or HMPREF9473_RS02040 or WP_006779791.1

15. N-Acetylglucosamine-6-Phosphate Deacetylase (AGDC), EC 3.5.1.25
   N-acetyl-D-glucosamine 6-phosphate(2-) + H2O -> Acetate + D-Glucosamine 6-phosphate  (cytosol)
   Genes: WP_006782555.1 or WP_006778611.1 or WP_006782462.1 or HMPREF9473_RS22645 or HMPREF9473_RS03155 or WP_006781559.1 or HMPREF9473_RS17685 or HMPREF9473_RS22190

16. Glucosamine-6-Phosphate Deaminase (G6PDA), EC 3.5.99.6
   D-Glucosamine 6-phosphate + H2O -> D-Fructose 6-phosphate + Ammonium  (cytosol)
   Genes: (HMPREF9473_RS22195 or HMPREF9473_RS03125 or HMPREF9473_RS25165 or WP_006783049.1 or HMPREF9473_RS17575 or WP_006778605.1) or HMPREF9473_RS01785

17. Glutamine-Fructose-6-Phosphate Transaminase (GF6PTA), EC 2.6.1.16
   D-Fructose 6-phosphate + L-glutamine -> D-Glucosamine 6-phosphate + L-glutamate  (cytosol)
   Genes: HMPREF9473_RS12925

18. CMP Sialic Acid Synthase (CMPSAS), EC 2.7.7.43
   N-acetylneuraminate + CTP -> CMP-N-acetyl-beta-neuraminate(2-) + Diphosphate  (cytosol)
   Genes: HMPREF9473_RS09470 or HMPREF9473_RS03565

19. CDPglucose 4,6-hydro-lyase (CDPGHL), EC 4.2.1.45
   CDPglucose -> CDP-4-dehydro-6-deoxy-D-glucose + H2O  (cytosol)
   Genes: HMPREF9473_RS02760

20. UDPglucosamine 4-epimerase (G4E)
   UDP-glucosamine <-> UDP-galactosamine  (cytosol)
   Genes: HMPREF9473_RS04100 or WP_006782774.1 or HMPREF9473_RS03600 or HMPREF9473_RS03540 or HMPREF9473_RS03530 or HMPREF9473_RS23725 or HMPREF9473_RS03605

21. UDPgalactopyranose mutase (UDPGALM), EC 5.4.99.9
   UDP-D-galactose(2-) -> UDP-D-galacto-1,4-furanose  (cytosol)
   Genes: HMPREF9473_RS02570 or WP_006778492.1

Genes: WP_050810005.1, HMPREF9473_RS25320, HMPREF9473_RS22180, HMPREF9473_RS03140, WP_006781389.1, WP_006780687.1, HMPREF9473_RS16915, WP_006778398.1, HMPREF9473_RS03585, WP_006778697.1, WP_006783122.1, HMPREF9473_RS25525, WP_006782555.1, WP_006778611.1, WP_006782462.1, HMPREF9473_RS22645, HMPREF9473_RS03155, WP_006781559.1, HMPREF9473_RS17685, HMPREF9473_RS22190, HMPREF9473_RS19785, HMPREF9473_RS07915, HMPREF9473_RS04855, HMPREF9473_RS21270, HMPREF9473_RS07205, WP_006782253.1, HMPREF9473_RS21145, HMPREF9473_RS24370, HMPREF9473_RS21140, HMPREF9473_RS05065, HMPREF9473_RS02760, HMPREF9473_RS09470, HMPREF9473_RS03565, HMPREF9473_RS04100, WP_006782774.1, HMPREF9473_RS03600, HMPREF9473_RS03540, HMPREF9473_RS03530, HMPREF9473_RS23725, HMPREF9473_RS03605, HMPREF9473_RS22195, HMPREF9473_RS03125, HMPREF9473_RS25165, WP_006783049.1, HMPREF9473_RS17575, WP_006778605.1, HMPREF9473_RS01785, HMPREF9473_RS12925, WP_006778694.1, HMPREF9473_RS03570, WP_006778385.1, HMPREF9473_RS09070, HMPREF9473_RS02040, WP_006779791.1, HMPREF9473_RS11885, HMPREF9473_RS01465, HMPREF9473_RS01460, WP_006778272.1, HMPREF9473_RS02570, WP_006778492.1